CBS7960 (cdanielmachado/yeast_36_strains): Inositol phosphate metabolism
Organism: Saccharomyces cerevisiae S288C
7 reactions and 3 genes.
The model file names no subsystems; reactions are grouped by the subsystem or pathway that their identifiers have in BiGG, VMH, KEGG or MetaCyc, so a group may be only a fragment of its pathway.

1. Inositol 1 4 5 triphosphate 6 kinase  nucleus
   ATP + 1D myo Inositol 1 4 5 trisphosphate -> ADP + H+ + 1D myo Inositol 1 4 5 6 tetrakisphosphate  (nucleus)
   Genes: ARG82 [YDR173C]

2. Inositol 1 4 5 6  tetrakisphosphate 3 kinase  nucleus
   ATP + 1D myo Inositol 1 4 5 6 tetrakisphosphate -> ADP + H+ + 1D myo Inositol 1 3 4 5 6 pentakisphosphate  (nucleus)
   Genes: ARG82 [YDR173C]

3. Inositol 1 4 5 trisphosphate 3 kinase  nucleus
   ATP + 1D myo Inositol 1 4 5 trisphosphate -> ADP + H+ + 1D myo Inositol 1 3 4 5 tetrakisphosphate  (nucleus)
   Genes: ARG82 [YDR173C]

4. Inositol 1 3 4 5 triphosphate 6 kinase  nucleus
   ATP + 1D myo Inositol 1 3 4 5 tetrakisphosphate -> ADP + H+ + 1D myo Inositol 1 3 4 5 6 pentakisphosphate  (nucleus)
   Genes: ARG82 [YDR173C]

5. Myo Inositol 1 phosphate synthase, EC 5.5.1.4
   D-Glucose 6-phosphate -> 1D-myo-Inositol 1-phosphate  (cytosol)
   Genes: INO1 [YJL153C]

6. 5 diphosphoinositol 1 2 3 4 6 pentakisphosphate diphosphohydrolase, EC 3.6.1.52
   H2O + 5 Diphosphoinositol pentakisphosphate -> H+ + Myo-Inositol hexakisphosphate + Phosphate  (cytosol)
   Genes: DDP1 [YOR163W]

7. Diphosphoinositol 1 3 4 6 tetrakisphosphate diphosphohydrolase
   H2O + Diphosphoinositol tetrakisphosphate -> H+ + 1D myo Inositol 1 3 4 5 6 pentakisphosphate + Phosphate  (cytosol)
   Genes: DDP1 [YOR163W]

Genes: ARG82, INO1, DDP1